A KEGG organism pathway
Organism: Bacillus anthracis Ames Ancestor (Prokaryotes > Bacteria > Bacilli > Bacillus)
The steps and any description are KEGG's general ones. This genome's genes are matched to them by orthology.

## Reactions
  3-Hydroxy-3-(4-methylpent-3-en-1-yl)glutaryl-CoA => 7-Methyl-3-oxo-6-octenoyl-CoA. 3-Hydroxy-3-(4-methylpent-3-en-1-yl)glutaryl-CoA <=> 7-Methyl-3-oxo-6-octenoyl-CoA + Acetate (R08090, EC 4.1.3.4). Catalysed by hydroxymethylglutaryl-CoA lyase: mvaB (GBAA_2550).
  7-Methyl-3-oxo-6-octenoyl-CoA => 5-Methylhex-4-enoyl-CoA. 7-Methyl-3-oxo-6-octenoyl-CoA + CoA <=> 5-Methylhex-4-enoyl-CoA + Acetyl-CoA (R08091, EC 2.3.1.16). Catalysed by acetyl-CoA acyltransferase: GBAA_5248.
  5-Methyl-3-oxo-4-hexenoyl-CoA => 3-Methylcrotonyl-CoA. 5-Methyl-3-oxo-4-hexenoyl-CoA + CoA <=> 3-Methylcrotonyl-CoA + Acetyl-CoA (R08095, EC 2.3.1.16). Catalysed by acetyl-CoA acyltransferase: GBAA_5248.

This pathway is Pinene, camphor and geraniol degradation - Bacillus anthracis Ames Ancestor.
KEGG pathway bar00907
Class: Metabolism > Metabolism of terpenoids and polyketides
